One subsystem of Path2Models BMID000000141518, a genome-scale metabolic model of Paenibacillus mucilaginosus (strain KNP414): 1 reaction and 3 genes.
The model assigns no subsystems; reactions are grouped by the KEGG pathway of their KEGG reaction, so a group may be only a fragment of its pathway. Arrows are two-way because the pipeline did not curate directions.

1. MNXR17580_i, EC 3.2.1.31
   H2O + MNXM9339 ⇌ D-glucopyranuronate + MNXM9322  (intracellular)
   Genes: KNP414_01733 or KNP414_03298 or KNP414_04264

Genes: KNP414_01733, KNP414_03298, KNP414_04264

Subsystem: Glycosaminoglycan degradation